Extracellular exchange in an organism or community that the file does not name
Subsystem of m_model (jdtibochab/coralme-models), a genome-scale metabolic model of an organism or community that the file does not name. It holds 88 reactions.

Boundary reactions, extracellular space, leaves the system: Citrate; CO2; Choline sulfate; 2-Dehydro-3-deoxy-D-gluconate; 2-Dehydro-D-gluconate; 3,4-Dihydroxybenzoate; 3,4-Dihydroxy-trans-cinnamate; 3-Oxoadipate; 4-Aminobutanoate; 4-Hydroxybenzoate; Trans 4 Hydroxycinnamate; Acetate; Cis-Aconitate; Benzoate; Catechol; Choline; Coniferol; L-Carnitine; Decanoate (n-C10:0); Dodecanoate (n-C12:0); Ethanesulfonate; Ferulate; D-Fructose; Fumarate; Gallic acid; D-Gluconate; D-Glyceraldehyde; Glycerol; Glycolate; Bicarbonate; Hexadecanoate (n-C16:0); Hexanoate (n-C6:0); Isocitrate; Isethionic acid; D-Lactate; L-Lactate; M-Xylene; L-Malate; Methanesulfonate; Nicotinate; Nickel; Nitrite; Octanoate (n-C8:0); P-methyltoluene; Phenylacetic acid; Pentanesulfonate; Putrescine; Quinate; D-Ribose; Spermidine; Succinate; Taurine; Toluene; Thiosulfate; Tetradecanoate (n-C14:0); Vanillin; Vanillate.

Boundary reactions, extracellular space, both ways: 2-Oxoglutarate; L-Alanine; L-Arginine; L-Aspartate; Co2+; L-Cysteine; Fe2+; D-Glucose; L-Glutamate; Glycine; Glycine betaine; Hydrogen; H2O; H+; L-Histidine; L-Isoleucine; L-Leucine; L-Lysine; L-Methionine; Sodium; Ammonium; O2; Ornithine; L-Phenylalanine; Phosphate; L-Proline; L-Serine; Sulfate; L-Threonine; L-Tyrosine; L-Valine.